One subsystem of Path2Models BMID000000140473, a genome-scale metabolic model of Alicycliphilus denitrificans (strain JCM 14587 / BC): 6 reactions and 26 genes.
The model assigns no subsystems; reactions are grouped by the KEGG pathway of their KEGG reaction, so a group may be only a fragment of its pathway. Arrows are two-way because the pipeline did not curate directions.

- H(+) + NADH(2-) + acetyl-CoA(4-) ⇌ CoA + acetaldehyde + NAD(+) in the intracellular. acetaldehyde:NAD+ oxidoreductase (CoA-acetylating) (EC 1.2.1.10), encoded by Alide_0338 or MetaCyc_GHGY_272_MONOMER or MetaCyc_GHGY_356_MONOMER or MetaCyc_GHGY_1121_MONOMER or MetaCyc_GHGY_1771_MONOMER or MetaCyc_GHGY_2609_MONOMER or MetaCyc_GHGY_2953_MONOMER or MetaCyc_GHGY_2954_MONOMER or MetaCyc_GHGY_2958_MONOMER or MetaCyc_GHGY_2988_MONOMER or MetaCyc_GHGY_3168_MONOMER or MetaCyc_GHGY_3307_MONOMER or MetaCyc_GHGY_4178_MONOMER or MetaCyc_GHGY_338_MONOMER. KEGG R00228.
- pyruvate + acetaldehyde ⇌ 4-hydroxy-2-oxopentanoate in the intracellular. 4-hydroxy-2-oxopentanoate pyruvate-lyase (acetaldehyde-forming) (EC 4.1.3.39), encoded by Alide_0339 or MetaCyc_GHGY_339_MONOMER or MetaCyc_GHGY_2803_MONOMER. KEGG R00750.
- H2O + 2-Hydroxy-2,4-pentadienoate ⇌ 4-hydroxy-2-oxopentanoate in the intracellular. R02601 (EC 4.2.1.-, 4.2.1.80), encoded by Alide_0337 or MetaCyc_GHGY_337_MONOMER. KEGG R02601.
- 2 H(+) + NADH(2-) + salicylate + dioxygen ⇌ CO(2) + catechol + H2O + NAD(+) in the intracellular. salicylate,NADH:oxygen oxidoreductase (1-hydroxylating, decarboxylating) (EC 1.14.13.1), encoded by Alide_3070. KEGG R00818.
- H(+) + (3E)-2-oxohex-3-enedioate ⇌ CO(2) + 2-Hydroxy-2,4-pentadienoate in the intracellular. 4-Oxalocrotonate carboxy-lyase (EC 4.1.1.77), encoded by Alide_0340 or MetaCyc_GHGY_340_MONOMER. KEGG R02602.
- (3E)-2-oxohex-3-enedioate ⇌ (3E)-2-oxohex-3-enedioate in the intracellular. R03966 (EC 5.3.2.-, 5.3.2.6), encoded by Alide_0342 or Alide_4095 or MetaCyc_GHGY_342_MONOMER or MetaCyc_GHGY_4155_MONOMER. KEGG R03966.

Genes: Alide_0339, MetaCyc_GHGY_339_MONOMER, MetaCyc_GHGY_2803_MONOMER, Alide_0337, MetaCyc_GHGY_337_MONOMER, Alide_0342, Alide_4095, MetaCyc_GHGY_342_MONOMER, MetaCyc_GHGY_4155_MONOMER, Alide_0340, MetaCyc_GHGY_340_MONOMER, Alide_0338, MetaCyc_GHGY_272_MONOMER, MetaCyc_GHGY_356_MONOMER, MetaCyc_GHGY_1121_MONOMER, MetaCyc_GHGY_1771_MONOMER, MetaCyc_GHGY_2609_MONOMER, MetaCyc_GHGY_2953_MONOMER, MetaCyc_GHGY_2954_MONOMER, MetaCyc_GHGY_2958_MONOMER, MetaCyc_GHGY_2988_MONOMER, MetaCyc_GHGY_3168_MONOMER, MetaCyc_GHGY_3307_MONOMER, MetaCyc_GHGY_4178_MONOMER, MetaCyc_GHGY_338_MONOMER, Alide_3070

Subsystem: Dioxin degradation